Pathway: Riboflavin metabolism - Microbulbifer sp. A4B17
KEGG pathway mii00740
Organism: Microbulbifer sp. A4B17 (Prokaryotes > Bacteria > other Gammaproteobacteria > Microbulbifer)
Genes are placed on KEGG's reference pathway by orthology. The organism may not use every step.
Class: Metabolism > Metabolism of cofactors and vitamins

Riboflavin biosynthesis, plants and bacteria, GTP => riboflavin/FMN/FAD (module M00125, partly present)
Step 1: GTP => 2,5-Diamino-6-(5-phospho-D-ribosylamino)pyrimidin-4(3H)-one. GTP + 4 H2O <=> Formate + 2,5-Diamino-6-(5-phospho-D-ribosylamino)pyrimidin-4(3H)-one + 2 Orthophosphate (R00425, EC 3.5.4.25). Catalysed by GTP cyclohydrolase II: ribA (BTJ40_19095); 3,4-dihydroxy 2-butanone 4-phosphate synthase / GTP cyclohydrolase II: ribB (BTJ40_19125).
Step 2: 2,5-Diamino-6-(5-phospho-D-ribosylamino)pyrimidin-4(3H)-one => 5-Amino-6-(5'-phosphoribosylamino)uracil. 2,5-Diamino-6-(5-phospho-D-ribosylamino)pyrimidin-4(3H)-one + H2O <=> 5-Amino-6-(5'-phosphoribosylamino)uracil + Ammonia (R03459, EC 3.5.4.26). Catalysed by diaminohydroxyphosphoribosylaminopyrimidine deaminase / 5-amino-6-(5-phosphoribosylamino)uracil reductase: ribD (BTJ40_19135).
Step 3: 5-Amino-6-(5'-phosphoribosylamino)uracil => 5-Amino-6-(5'-phospho-D-ribitylamino)uracil. 5-Amino-6-(5'-phospho-D-ribitylamino)uracil + NADP+ <=> 5-Amino-6-(5'-phosphoribosylamino)uracil + NADPH + H+ (R03458, EC 1.1.1.193). Catalysed by diaminohydroxyphosphoribosylaminopyrimidine deaminase / 5-amino-6-(5-phosphoribosylamino)uracil reductase: ribD.
Step 4: 5-Amino-6-(5'-phospho-D-ribitylamino)uracil => 5-Amino-6-(1-D-ribitylamino)uracil. Reaction R07280. No gene is listed for this step.
Step 5: New starting compound: D-Ribulose 5-phosphate => L-3,4-Dihydroxybutan-2-one 4-phosphate. D-Ribulose 5-phosphate <=> L-3,4-Dihydroxybutan-2-one 4-phosphate + Formate (R07281, EC 4.1.99.12). Catalysed by 3,4-dihydroxy 2-butanone 4-phosphate synthase / GTP cyclohydrolase II: ribB.
Step 6: 5-Amino-6-(1-D-ribitylamino)uracil + L-3,4-Dihydroxybutan-2-one 4-phosphate => 6,7-Dimethyl-8-(D-ribityl)lumazine. 5-Amino-6-(1-D-ribitylamino)uracil + L-3,4-Dihydroxybutan-2-one 4-phosphate <=> 6,7-Dimethyl-8-(D-ribityl)lumazine + 2 H2O + Orthophosphate (R04457, EC 2.5.1.78). Catalysed by 6,7-dimethyl-8-ribityllumazine synthase: BTJ40_19120.
Step 7: 6,7-Dimethyl-8-(D-ribityl)lumazine => Riboflavin. 2 6,7-Dimethyl-8-(D-ribityl)lumazine <=> Riboflavin + 5-Amino-6-(1-D-ribitylamino)uracil (R00066, EC 2.5.1.9). Catalysed by riboflavin synthase: BTJ40_19130.
Step 8: Riboflavin => FMN. ATP + Riboflavin <=> ADP + FMN (R00549, EC 2.7.1.26). Catalysed by riboflavin kinase / FMN adenylyltransferase: BTJ40_02960.
Step 9: FMN => FAD. ATP + FMN <=> Diphosphate + FAD (R00161, EC 2.7.7.2). Catalysed by riboflavin kinase / FMN adenylyltransferase: BTJ40_02960.

Further reactions
* Dimethylallyl phosphate + Reduced FMN => Prenylated FMNH2. Dimethylallyl phosphate + Reduced FMN <=> Prenylated FMNH2 + Orthophosphate (R11225, EC 2.5.1.129). Catalysed by flavin prenyltransferase: BTJ40_17735.
* Dimethylallyl diphosphate => Dimethylallyl phosphate. Dimethylallyl diphosphate + H2O <=> Dimethylallyl phosphate + Orthophosphate (R12896, EC 3.6.1.-). Catalysed by ADP-ribose diphosphatase: nudF (BTJ40_19950).

Compounds on the reference map, across all species
FAD; GTP; FMN; D-Ribulose 5-phosphate; Dimethylallyl diphosphate; Riboflavin; Ribitol; Reduced riboflavin; 5-Amino-6-(5'-phosphoribosylamino)uracil; 2,5-Diamino-6-(5-phospho-D-ribosylamino)pyrimidin-4(3H)-one; FADH2; Prenol; Lumichrome; Reduced FMN; Dimethylbenzimidazole; 6,7-Dimethyl-8-(D-ribityl)lumazine; 5-Amino-6-(5'-phospho-D-ribitylamino)uracil; 5-Amino-6-(1-D-ribitylamino)uracil; 7-Hydroxy-6-methyl-8-ribityllumazine; L-3,4-Dihydroxybutan-2-one 4-phosphate; 2-Amino-5-formylamino-6-(5-phospho-D-ribosylamino)pyrimidin-4(3H)-one; 2,5-Diamino-6-(5-phospho-D-ribitylamino)pyrimidin-4(3H)-one; Dimethylallyl phosphate; Prenylated FMNH2

Related pathways
* Pentose phosphate pathway; Pentose and glucuronate interconversions; Purine metabolism; Porphyrin metabolism; Terpenoid backbone biosynthesis
